Selenoamino acid metabolism in an organism or community that the file does not name
Subsystem of Bdivergens1802A (maureencarey/paradigm), a genome-scale metabolic model of an organism or community that the file does not name. It holds 3 reactions and 2 genes.
The model file names no subsystems; reactions are grouped by the subsystem or pathway that their identifiers have in BiGG, VMH, KEGG or MetaCyc, so a group may be only a fragment of its pathway.

reaction | equation | compartment | EC | gene rule | PMID
SELMETAT: Selenomethionine adenosyltransferase | ATP + H2O + Selenomethionine → Phosphate + Diphosphate + Se-Adenosylselenomethionine | cytosol | 2.5.1.6 | Bdiv_031680c-t42_1-p1 | -
SEAHCYSHYD_1: Se-Adenosylselenohomocysteine hydrolase | H2O + Se-Adenosylselenohomocysteine → Adenosine + H+ + Selenohomocysteine | cytosol | 3.3.1.1 | Bdiv_001400c-t42_1-p1 | -
SELTORc: Selenite:ferredoxin oxidoreductase, cytosol | 6 Reduced ferredoxin + Selenite → 6 Oxidized ferredoxin + 3 H2O + 6 H+ + Selenide | cytosol | 1.8.7.1 | - | -

Genes: Bdiv_031680c-t42_1-p1, Bdiv_001400c-t42_1-p1